Pentose phosphate pathway in Diaphorobacter nitroreducens
Subsystem of KBase model GCF_002214645.1, a genome-scale metabolic model of Diaphorobacter nitroreducens. It holds 10 reactions and 10 genes.
The model file names no subsystems; reactions are grouped by the subsystem or pathway that their identifiers have in BiGG, VMH, KEGG or MetaCyc, so a group may be only a fragment of its pathway.

1. beta-D-Glucose-6-phosphate:NADP+ 1-oxoreductase (rxn01975_c0), EC 1.1.1.49
   NADP + beta-D-Glucose 6-phosphate <-> NADPH + H+ + 6-phospho-D-glucono-1-5-lactone  (cytosol)
   Genes: zwf [BA022_RS11625]

2. D-Glucono-1,5-lactone lactonohydrolase (rxn01107_c0), EC 3.1.1.17
   H2O + Gluconolactone -> H+ + GLCN  (cytosol)
   Genes: BA022_RS05260

3. ATP:D-Gluconate 6-phosphotransferase (rxn01275_c0), EC 2.7.1.12
   ATP + GLCN <-> ADP + H+ + 6-Phospho-D-gluconate  (cytosol)
   Genes: BA022_RS04295

4. 6-Phospho-D-gluconate hydro-lyase(2-dehydro-3-deoxy-6-phospho-D-gluconate-forming) (rxn01477_c0), EC 4.2.1.12
   6-Phospho-D-gluconate -> H2O + 2-Keto-3-deoxy-6-phosphogluconate  (cytosol)
   Genes: edd [BA022_RS04315]

5. 2-dehydro-3-deoxy-D-gluconate-6-phosphate D-glyceraldehyde-3-phosphate-lyase (rxn03884_c0), EC 4.1.2.-, 4.1.2.14
   2-Keto-3-deoxy-6-phosphogluconate <-> Pyruvate + Glyceraldehyde3-phosphate  (cytosol)
   Genes: eda [BA022_RS04320]

6. sedoheptulose-7-phosphate:D-glyceraldehyde-3-phosphate glyceronetransferase (rxn01333_c0), EC 2.2.1.2
   Glyceraldehyde3-phosphate + Sedoheptulose7-phosphate <-> D-fructose-6-phosphate + D-Erythrose4-phosphate  (cytosol)
   Genes: tal [BA022_RS11620]

7. Sedoheptulose-7-phosphate:D-glyceraldehyde-3-phosphate glycolaldehyde transferase (rxn01200_c0), EC 2.2.1.1
   Glyceraldehyde3-phosphate + Sedoheptulose7-phosphate <-> ribose-5-phosphate + D-Xylulose5-phosphate  (cytosol)
   Genes: tkt [BA022_RS16380]

8. D-ribose-5-phosphate aldose-ketose-isomerase (rxn00777_c0), EC 5.3.1.6
   ribose-5-phosphate <-> D-Ribulose5-phosphate  (cytosol)
   Genes: rpiA [BA022_RS06000]

9. D-Ribulose-5-phosphate 3-epimerase (rxn01116_c0), EC 5.1.3.1
   D-Ribulose5-phosphate <-> D-Xylulose5-phosphate  (cytosol)
   Genes: rpe [BA022_RS13480]

10. ATP:D-ribose-5-phosphate diphosphotransferase (rxn00770_c0), EC 2.7.6.1
   ATP + ribose-5-phosphate <-> AMP + H+ + PRPP  (cytosol)
   Genes: BA022_RS10860

Genes: eda, rpiA, edd, rpe, tal, BA022_RS10860, tkt, BA022_RS04295, zwf, BA022_RS05260